AUG25_reduced_model_CF_ZeLa_P4_Bio148 (LewisLabUCSD/iCHO3K): CHOLESTEROL METABOLISM
Organism: an organism or community that the file does not name
180 reactions and 33 genes.

1. Dimethylallyltranstransferase, EC 2.5.1.1
   isopentenyl diphosphate + dimethylallyl diphosphate → diphosphate + geranyl diphosphate  (cytosol)
   Genes: Fdps or Ggps1

2. Geranyltranstransferase, EC 2.5.1.10
   isopentenyl diphosphate + geranyl diphosphate → diphosphate + farnesyl diphosphate  (cytosol)
   Genes: Ggps1 or Fdps

3. RE3372
   dimethylallyl diphosphate + farnesyl diphosphate ⇌ diphosphate + trans,trans,cis-geranyl-geranyl-pp  (cytosol)

4. farnesyltranstransferase, EC 2.5.1.29
   isopentenyl diphosphate + farnesyl diphosphate → diphosphate + trans,trans,cis-geranyl-geranyl-pp  (cytosol)
   Genes: Ggps1

5. Hydroxymethylglutaryl CoA reductase (ir), EC 1.1.1.34
   2 H+ + 2 NADPH + hydroxymethylglutaryl coa c27h39n7o20p3s → CoA + 2 NADP+ + (r)-mevalonate; 3,5-dihydroxy-3-methylvaleric acid  (peroxisome)
   Genes: Hmgcr

6. mevalonate kinase (atp), EC 2.7.1.36
   atp c10h12n5o13p3 + (r)-mevalonate; 3,5-dihydroxy-3-methylvaleric acid → H+ + adp c10h12n5o10p2 + r 5 phosphomevalonate c6h10o7p  (peroxisome)
   Genes: Mvk

7. phosphomevalonate kinase, EC 2.7.4.2
   atp c10h12n5o13p3 + r 5 phosphomevalonate c6h10o7p → r 5 diphosphomevalonate c6h10o10p2 + adp c10h12n5o10p2  (peroxisome)
   Genes: Pmvk

8. diphosphomevalonate decarboxylase, EC 4.1.1.33
   r 5 diphosphomevalonate c6h10o10p2 + atp c10h12n5o13p3 → co2 + isopentenyl diphosphate + adp c10h12n5o10p2 + phosphate  (peroxisome)
   Genes: Mvd

9. dimethylallyltranstransferase, EC 2.5.1.1
   dimethylallyl diphosphate + isopentenyl diphosphate → geranyl diphosphate + diphosphate  (peroxisome)
   Genes: Fdps

10. geranyltranstransferase, EC 2.5.1.10
   isopentenyl diphosphate + geranyl diphosphate → diphosphate + farnesyl diphosphate  (peroxisome)
   Genes: Fdps

11. isopentenyl-diphosphate D-isomerase, EC 5.3.3.2
   isopentenyl diphosphate ⇌ dimethylallyl diphosphate  (peroxisome)
   Genes: Idi1 or Idi2

12. Hydroxymethylglutaryl CoA synthase (ir)
   h2o + acetyl-coa + acetoacetyl-coa → H+ + CoA + hydroxymethylglutaryl coa c27h39n7o20p3s  (cytosol)
   Genes: Hmgcs1

13. hydroxymethylglutaryl-CoA lyase, EC 4.1.3.4
   hydroxymethylglutaryl coa c27h39n7o20p3s → acetyl-coa + acetoacetate  (peroxisome)
   Genes: Hmgcl

14. acetyl-CoA C-acetyltransferase, mitochondrial, EC 2.3.1.9
   2 acetyl-coa → CoA + acetoacetyl-coa  (peroxisome)
   Genes: Acat1

15. (S)-3-Hydroxy-3-methylglutaryl-CoA acetoacetyl-CoA-lyase (CoA-acetylating) Synthesis and degradation of ketone bodies / Valine, leucine and isoleucine degradation / Butanoate metabolism EC:2.3.3.10
   H+ + CoA + hydroxymethylglutaryl coa c27h39n7o20p3s ⇌ h2o + acetyl-coa + acetoacetyl-coa  (peroxisome)
   Genes: Hmgcs1

16. (S)-2, 3-Epoxysqualene Mutase (Cyclizing, Lanosterol-Forming)
   squalene 2,3-epoxide → lanosterol  (cytosol)
   Genes: Lss

17. Sterol 14Alpha-Demethylase
   H+ + o2 + NADPH + lanosterol → h2o + NADP+ + 4,4-dimethyl-14alpha-hydroxymethyl-5alpha-cholesta-8,24-dien-3beta-ol  (cytosol)
   Genes: LOC100762189

18. Sterol 14Alpha-Demethylase
   H+ + o2 + NADPH + 4,4-dimethyl-14alpha-hydroxymethyl-5alpha-cholesta-8,24-dien-3beta-ol → 2 h2o + NADP+ + 4,4-dimethyl-14alpha-formyl-5alpha-cholesta-8,24-dien-3beta-ol  (cytosol)
   Genes: LOC100762189

19. Sterol 14Alpha-Demethylase
   o2 + NADPH + 4,4-dimethyl-14alpha-formyl-5alpha-cholesta-8,24-dien-3beta-ol → h2o + formate + NADP+ + 4,4-dimethyl-5alpha-cholesta-8,14,24-trien-3beta-ol  (cytosol)
   Genes: LOC100762189

20. 4, 4-Dimethyl-5A-Cholesta-8, 24-Dien-3B-Ol:NADP+ D14-Oxidoreductase
   H+ + NADPH + 4,4-dimethyl-5alpha-cholesta-8,14,24-trien-3beta-ol → NADP+ + 14-demethyllanosterol  (cytosol)
   Genes: Lbr or Tm7sf2

21. Methylsterol Monooxygenase
   H+ + o2 + NADPH + 14-demethyllanosterol → h2o + NADP+ + 4'-hydroxymethyl-4'-methyl-5'-cholesta-8,24-dien-3'-ol  (cytosol)
   Genes: Msmo1 or Faxdc2

22. Methylsterol Monooxygenase
   H+ + o2 + NADPH + 4'-hydroxymethyl-4'-methyl-5'-cholesta-8,24-dien-3'-ol → 2 h2o + NADP+ + 4'-formyl-4'-methyl-5'-cholesta-8,24-dien-3'-ol  (cytosol)
   Genes: Msmo1 or Faxdc2

23. Methylsterol Monooxygenase
   H+ + o2 + NADPH + 4'-formyl-4'-methyl-5'-cholesta-8,24-dien-3'-ol → h2o + NADP+ + 4alpha-methylzymosterol-4-carboxylate  (cytosol)
   Genes: Msmo1 or Faxdc2

24. 3Beta-Hydroxysteroid-4Alpha-Carboxylate 3-Dehydrogenase (Decarboxylating)
   NADP+ + 4alpha-methylzymosterol-4-carboxylate → H+ + co2 + NADPH + 3-keto-4-methylzymosterol  (cytosol)
   Genes: Nsdhl

25. 3Beta-Hydroxysteroid 3-Dehydrogenase
   H+ + NADPH + 3-keto-4-methylzymosterol ⇌ NADP+ + 4alpha-methylzymosterol  (cytosol)
   Genes: Hsd17b7

26. Methylsterol Monooxygenase
   H+ + o2 + NADPH + 4alpha-methylzymosterol → h2o + NADP+ + 4'-hydroxymethyl-5'-cholesta-8,24-dien-3'-ol  (cytosol)
   Genes: Msmo1 or Faxdc2

27. Methylsterol Monooxygenase
   H+ + o2 + NADPH + 4'-hydroxymethyl-5'-cholesta-8,24-dien-3'-ol → 2 h2o + NADP+ + 4'-formyl-5'-cholesta-8,24-dien-3'-ol  (cytosol)
   Genes: Msmo1 or Faxdc2

28. Methylsterol Monooxygenase
   H+ + o2 + NADPH + 4'-formyl-5'-cholesta-8,24-dien-3'-ol → h2o + NADP+ + 4'-carboxy-5'-cholesta-8,24-dien-3'-ol  (cytosol)
   Genes: Msmo1 or Faxdc2

29. 3Beta-Hydroxysteroid-4Alpha-Carboxylate 3-Dehydrogenase (Decarboxylating)
   NADP+ + 4'-carboxy-5'-cholesta-8,24-dien-3'-ol → H+ + co2 + NADPH + 5alpha-Cholesta-8,24-dien-3-one  (cytosol)
   Genes: Nsdhl

30. 3Beta-Hydroxysteroid 3-Dehydrogenase
   H+ + NADPH + 5alpha-Cholesta-8,24-dien-3-one → NADP+ + zymosterol c27h44o  (cytosol)
   Genes: Hsd17b7

31. Cholestenol Delta-Isomerase
   zymosterol c27h44o → 5alpha-cholesta-7,24-dien-3beta-ol  (cytosol)
   Genes: Ebp

32. HMR 1516
   H+ + o2 + NADPH + 5alpha-cholesta-7,24-dien-3beta-ol → 2 h2o + NADP+ + 7-dehydrodesmosterol  (cytosol)
   Genes: Sc5d

33. GapFill-R07507
   H+ + NADPH + 7-dehydrodesmosterol ⇌ NADP+ + cholesta-5,7-dien-3beta-ol  (cytosol)
   Genes: Dhcr24

34. GapFill-R07215
   H+ + o2 + NADPH + 5alpha-cholest-7-en-3beta-ol ⇌ 2 h2o + NADP+ + cholesta-5,7-dien-3beta-ol  (cytosol)
   Genes: Sc5d

35. Cholesterol:NADP+ Delta7-Oxidoreductase
   H+ + NADPH + cholesta-5,7-dien-3beta-ol → NADP+ + chsterol c  (cytosol)
   Genes: Dhcr7

36. esterification of cholesterol to cholesterol ester within enterocytes
   chsterol c + rtotalcoa c → CoA + cholesterol ester  (cytosol)
   Genes: Soat1 or Soat2

37. sterol O-acyltransferase (acyl-Coenzyme A: cholesterol acyltransferase) 1
   chsterol c + R group 1 Coenzyme A → CoA + cholesterol ester  (cytosol)
   Genes: Soat1 or Soat2

38. sterol O-acyltransferase (acyl-Coenzyme A: cholesterol acyltransferase) 1
   chsterol c + r group 2 coenzyme a → CoA + cholesterol ester  (cytosol)
   Genes: Soat1 or Soat2

39. RE2410, EC 1.3.1.21
   H+ + NADPH + 7-dehydrodesmosterol ⇌ NADP+ + desmosterol; 3beta-cholesta-5,24-dien-3-ol  (cytosol)

40. Cholesterol:NADP+ Delta24-Oxidoreductase
   H+ + NADPH + desmosterol; 3beta-cholesta-5,24-dien-3-ol → NADP+ + chsterol c  (cytosol)
   Genes: Dhcr24

41. 3Beta-Hydroxysteroid-4Alpha-Carboxylate 3-Dehydrogenase (Decarboxylating)
   NAD+ + 4alpha-methylzymosterol-4-carboxylate → H+ + NADH + co2 + 3-keto-4-methylzymosterol  (cytosol)
   Genes: Nsdhl

42. Cytochrome P450 Lanosterol 14-Alpha-Demethylase (NADP)
   2 H+ + 3 o2 + 3 NADPH + lanosterol → 4 h2o + formate + 3 NADP+ + 4,4-dimethyl-5alpha-cholesta-8,14,24-trien-3beta-ol  (cytosol)
   Genes: LOC100762189

43. RE2407C
   H+ + NADPH + lanosterol ⇌ NADP+ + 24,25-dihydrolanosterol  (cytosol)

44. Sterol 14Alpha-Demethylase
   H+ + o2 + NADPH + 24,25-dihydrolanosterol → h2o + NADP+ + 4,4-dimethyl-14alpha-hydroxymethyl-5alpha-cholest-8-en-3beta-ol  (cytosol)
   Genes: LOC100762189

45. Sterol 14Alpha-Demethylase
   H+ + o2 + NADPH + 4,4-dimethyl-14alpha-hydroxymethyl-5alpha-cholest-8-en-3beta-ol → 2 h2o + NADP+ + 4,4-dimethyl-14alpha-formyl-5alpha-cholest-8-en-3beta-ol  (cytosol)
   Genes: LOC100762189

46. Sterol 14Alpha-Demethylase
   o2 + NADPH + 4,4-dimethyl-14alpha-formyl-5alpha-cholest-8-en-3beta-ol → h2o + formate + NADP+ + 4,4-dimethyl-5alpha-cholesta-8,14-dien-3beta-ol  (cytosol)
   Genes: LOC100762189

47. Delta14-Sterol Reductase
   H+ + NADPH + 4,4-dimethyl-5alpha-cholesta-8,14-dien-3beta-ol → NADP+ + 4,4-dimethylcholesta-8(9)-en-3beta-ol  (cytosol)
   Genes: Lbr or Tm7sf2

48. Methylsterol Monooxygenase
   H+ + o2 + NADPH + 4,4-dimethylcholesta-8(9)-en-3beta-ol → h2o + NADP+ + 4'-hydroxymethyl-4'-methyl-5'-cholesta-8-en-3'-ol  (cytosol)
   Genes: Msmo1 or Faxdc2

49. Methylsterol Monooxygenase
   H+ + o2 + NADPH + 4'-hydroxymethyl-4'-methyl-5'-cholesta-8-en-3'-ol → 2 h2o + NADP+ + 4'-formyl-4'-methyl-5'-cholesta-8-en-3'-ol  (cytosol)
   Genes: Msmo1 or Faxdc2

50. Methylsterol Monooxygenase
   H+ + o2 + NADPH + 4'-formyl-4'-methyl-5'-cholesta-8-en-3'-ol → h2o + NADP+ + 4'-carboxy-4'-methyl-5'-cholesta-8-en-3'-ol  (cytosol)
   Genes: Msmo1 or Faxdc2

51. 3Beta-Hydroxysteroid-4Alpha-Carboxylate 3-Dehydrogenase (Decarboxylating)
   NADP+ + 4'-carboxy-4'-methyl-5'-cholesta-8-en-3'-ol → H+ + co2 + NADPH + 4'-methyl-5'-cholesta-8-en-3-one  (cytosol)
   Genes: Nsdhl

52. 3Beta-Hydroxysteroid 3-Dehydrogenase
   H+ + NADPH + 4'-methyl-5'-cholesta-8-en-3-one → NADP+ + 4'-methyl-cholesta-8-enol  (cytosol)
   Genes: Hsd17b7

53. Methylsterol Monooxygenase
   H+ + o2 + NADPH + 4'-methyl-cholesta-8-enol → h2o + NADP+ + 4alpha-hydroxymethyl-5alpha-cholesta-8-en-3beta-ol  (cytosol)
   Genes: Msmo1 or Faxdc2

54. Methylsterol Monooxygenase
   H+ + o2 + NADPH + 4alpha-hydroxymethyl-5alpha-cholesta-8-en-3beta-ol → 2 h2o + NADP+ + 4alpha-formyl-5alpha-cholesta-8-en-3beta-ol  (cytosol)
   Genes: Msmo1 or Faxdc2

55. Methylsterol Monooxygenase
   H+ + o2 + NADPH + 4alpha-formyl-5alpha-cholesta-8-en-3beta-ol → h2o + NADP+ + 4'-carboxy-5'-cholesta-8-en-3'-ol  (cytosol)
   Genes: Msmo1 or Faxdc2

56. 3Beta-Hydroxysteroid-4Alpha-Carboxylate 3-Dehydrogenase (Decarboxylating)
   NADP+ + 4'-carboxy-5'-cholesta-8-en-3'-ol → H+ + co2 + NADPH + 5alpha-cholest-8-en-3-one  (cytosol)
   Genes: Nsdhl

57. 3Beta-Hydroxysteroid 3-Dehydrogenase
   H+ + NADPH + 5alpha-cholest-8-en-3-one → NADP+ + 5alpha-cholest-8-en-3beta-ol  (cytosol)
   Genes: Hsd17b7

58. RE3136
   5alpha-cholest-8-en-3beta-ol ⇌ 5alpha-cholest-7-en-3beta-ol  (cytosol)
   Genes: Ebp

59. HMR 1557
   H+ + NADH + o2 + 5alpha-cholest-7-en-3beta-ol → 2 h2o + NAD+ + cholesta-5,7-dien-3beta-ol  (cytosol)
   Genes: Sc5d

60. Squalene synthase, EC 2.5.1.21
   H+ + NADPH + 2 farnesyl diphosphate → NADP+ + 2 diphosphate + squalene c30h50  (endoplasmic reticulum)
   Genes: Fdft1

61. Presqualene Diphosphate:Farnesyl-Diphosphate Farnesyltransferase
   H+ + NADPH + presqualene diphosphate ⇌ NADP+ + diphosphate + squalene c30h50  (endoplasmic reticulum)
   Genes: Fdft1

62. Squalene epoxidase, endoplasmic reticular (NADP), EC 1.14.13.132, 1.14.14.17, 1.14.99.7
   o2 + H+ + NADPH + squalene c30h50 → h2o + NADP+ + s squalene 2 3 epoxide c30h50o  (endoplasmic reticulum)
   Genes: Sqle

63. lanosterol synthase, EC 5.4.99.7
   s squalene 2 3 epoxide c30h50o → lanosterol c30h50o  (endoplasmic reticulum)
   Genes: Lss

64. cytochrome P450 lanosterol 14-alpha-demethylase
   3 o2 + 2 H+ + 3 NADPH + lanosterol c30h50o → 4 h2o + 3 NADP+ + 4 4 dimethylcholesta 8 14 24 trienol c29h46o + formate  (endoplasmic reticulum)
   Genes: LOC100762189

65. C-14 sterol reductase
   H+ + NADPH + 4 4 dimethylcholesta 8 14 24 trienol c29h46o ⇌ NADP+ + 4 4 dimethylzymosterol c29h48o  (endoplasmic reticulum)
   Genes: Tm7sf2

66. C-4 sterol methyl oxidase (4,4-dimethylzymosterol)
   3 o2 + 3 H+ + 3 NADPH + 4 4 dimethylzymosterol c29h48o → 4 h2o + 3 NADP+ + 4 methylzymosterol intermediate 1 c29h46o3  (endoplasmic reticulum)
   Genes: Msmo1 or Faxdc2

67. C-3 sterol dehydrogenase (4-methylzymosterol)
   NADP+ + 4 methylzymosterol intermediate 1 c29h46o3 ⇌ co2 + H+ + NADPH + 4 methylzymosterol intermediate 2 c28h44o  (endoplasmic reticulum)
   Genes: Nsdhl or LOC100768776

68. C-4 methyl sterol oxidase
   o2 + NADP+ + 4 methylzymosterol intermediate 2 c28h44o → co2 + H+ + NADPH + 5alpha-Cholesta-8,24-dien-3-one  (endoplasmic reticulum)
   Genes: Nsdhl

69. C-3 sterol keto reductase (zymosterol)
   H+ + NADPH + 5alpha-Cholesta-8,24-dien-3-one → NADP+ + zymosterol c27h44o  (endoplasmic reticulum)
   Genes: Hsd17b7

70. 24-dehydrocholesterol reductase [Precursor]
   zymosterol c27h44o + FADH2 → FAD + 5alpha-cholest-8-en-3beta-ol  (endoplasmic reticulum)
   Genes: Dhcr24

71. 3-beta-hydroxysteroid-delta(8),delta(7)-isomerase, EC 5.3.3.5
   5alpha-cholest-8-en-3beta-ol ⇌ 5alpha-cholest-7-en-3beta-ol  (endoplasmic reticulum)
   Genes: Ebp

72. Lathosterol oxidase, EC 1.14.21.6
   o2 + H+ + NADPH + 5alpha-cholest-7-en-3beta-ol → 2 h2o + NADP+ + cholesta-5,7-dien-3beta-ol  (endoplasmic reticulum)
   Genes: Sc5d or Cyp7a1

73. 7-dehydrocholesterol reductase, EC 1.3.1.21
   H+ + NADPH + cholesta-5,7-dien-3beta-ol → NADP+ + chsterol c  (endoplasmic reticulum)
   Genes: Dhcr7

74. Acyl Coenzyme A:Cholesterol O-Acyltransferase
   chsterol c + lauroyl coenzyme a → CoA + cholest-5-en-3beta-yl dodecanoate  (endoplasmic reticulum)
   Genes: Soat1 or Soat2

75. Steryl-Ester Acylhydrolase
   h2o + cholest-5-en-3beta-yl dodecanoate → H+ + chsterol c + dodecanoic acid  (endoplasmic reticulum)
   Genes: Lipa or Cel

76. Acyl Coenzyme A:Cholesterol O-Acyltransferase
   chsterol c + tridecanoyl coenzyme a → CoA + cholesterol-ester-tridec  (endoplasmic reticulum)
   Genes: Soat1 or Soat2

77. Steryl-Ester Acylhydrolase
   h2o + cholesterol-ester-tridec → H+ + chsterol c + tridecanoic acid  (endoplasmic reticulum)
   Genes: Lipa or Cel

78. Acyl Coenzyme A:Cholesterol O-Acyltransferase
   chsterol c + myristoyl coenzyme a → CoA + cholest-5-en-3beta-yl tetradecanoate  (endoplasmic reticulum)
   Genes: Soat1 or Soat2

79. Steryl-Ester Acylhydrolase
   h2o + cholest-5-en-3beta-yl tetradecanoate → H+ + chsterol c + tetradecanoic acid  (endoplasmic reticulum)
   Genes: Lipa or Cel

80. Acyl Coenzyme A:Cholesterol O-Acyltransferase
   chsterol c + 9e-tetradecenoyl coenzyme a → CoA + cholest-5-en-3b-yl (9z-tetradecenoate)  (endoplasmic reticulum)
   Genes: Soat1 or Soat2

81. Steryl-Ester Acylhydrolase
   h2o + cholest-5-en-3b-yl (9z-tetradecenoate) → H+ + chsterol c + 9e-tetradecenoic acid (n-c14:1)  (endoplasmic reticulum)
   Genes: Lipa or Cel

82. Acyl Coenzyme A:Cholesterol O-Acyltransferase
   chsterol c + cis-7-tetradecenoyl-CoA → CoA + cholesterol-ester-7-tetrade  (endoplasmic reticulum)
   Genes: Soat1 or Soat2

83. Steryl-Ester Acylhydrolase
   h2o + cholesterol-ester-7-tetrade → H+ + chsterol c + 7z-tetradecenoic acid  (endoplasmic reticulum)
   Genes: Lipa or Cel

84. Acyl Coenzyme A:Cholesterol O-Acyltransferase
   chsterol c + (5Z)-tetradecenoyl-CoA(4-) → CoA + cholesterol-ester-5-tetra  (endoplasmic reticulum)
   Genes: Soat1 or Soat2

85. Steryl-Ester Acylhydrolase
   h2o + cholesterol-ester-5-tetra → H+ + chsterol c + 5z-tetradecenoic acid  (endoplasmic reticulum)
   Genes: Lipa or Cel

86. Acyl Coenzyme A:Cholesterol O-Acyltransferase
   chsterol c + pentadecanoyl coenzyme a → CoA + cholest-5-en-3b-yl (pentadecanoate)  (endoplasmic reticulum)
   Genes: Soat1 or Soat2

87. Steryl-Ester Acylhydrolase
   h2o + cholest-5-en-3b-yl (pentadecanoate) → H+ + chsterol c + pentadecanoic acid  (endoplasmic reticulum)
   Genes: Lipa or Cel

88. Acyl Coenzyme A:Cholesterol O-Acyltransferase
   chsterol c + 7z-hexadecenoyl coenzyme a → CoA + cholesterol-ester-7-hexa  (endoplasmic reticulum)
   Genes: Soat1 or Soat2

89. Steryl-Ester Acylhydrolase
   h2o + cholesterol-ester-7-hexa → H+ + chsterol c + 7z-hexadecenoic acid  (endoplasmic reticulum)
   Genes: Lipa or Cel

90. Acyl Coenzyme A:Cholesterol O-Acyltransferase
   chsterol c + heptadecanoyl coenzyme a → CoA + cholest-5-en-3b-yl (heptadecanoate)  (endoplasmic reticulum)
   Genes: Soat1 or Soat2

91. Steryl-Ester Acylhydrolase
   h2o + cholest-5-en-3b-yl (heptadecanoate) → H+ + chsterol c + margaric acid  (endoplasmic reticulum)
   Genes: Lipa or Cel

92. Acyl Coenzyme A:Cholesterol O-Acyltransferase
   chsterol c + 10z-heptadecenoyl coenzyme a → CoA + cholest-5-en-3b-yl (9z-heptadecenoate)  (endoplasmic reticulum)
   Genes: Soat1 or Soat2

93. Steryl-Ester Acylhydrolase
   h2o + cholest-5-en-3b-yl (9z-heptadecenoate) → H+ + chsterol c + 10z-heptadecenoic acid  (endoplasmic reticulum)
   Genes: Lipa or Cel

94. Acyl Coenzyme A:Cholesterol O-Acyltransferase
   chsterol c + 9z-heptadecenoyl coenzyme a → CoA + cholesterol-ester-9-heptade  (endoplasmic reticulum)
   Genes: Soat1 or Soat2

95. Steryl-Ester Acylhydrolase
   h2o + cholesterol-ester-9-heptade → H+ + chsterol c + 9z-heptadecenoic acid  (endoplasmic reticulum)
   Genes: Lipa or Cel

96. Acyl Coenzyme A:Cholesterol O-Acyltransferase
   chsterol c + 13z-octadecenoyl coenzyme a → CoA + cholesterol-ester-13-octade  (endoplasmic reticulum)
   Genes: Soat1 or Soat2

97. Steryl-Ester Acylhydrolase
   h2o + cholesterol-ester-13-octade → H+ + chsterol c + 13z-octadecenoic acid  (endoplasmic reticulum)
   Genes: Lipa or Cel

98. Acyl Coenzyme A:Cholesterol O-Acyltransferase
   chsterol c + cis-vaccenoyl CoA → CoA + cholesterol-ester-cis-vac  (endoplasmic reticulum)
   Genes: Soat1 or Soat2

99. Steryl-Ester Acylhydrolase
   h2o + cholesterol-ester-cis-vac → H+ + chsterol c + vaccenic acid  (endoplasmic reticulum)
   Genes: Lipa or Cel

100. Acyl Coenzyme A:Cholesterol O-Acyltransferase
   chsterol c + 9e-octadecenoic acid → CoA + cholesterol-ester-9-octa  (endoplasmic reticulum)
   Genes: Soat1 or Soat2

101. Steryl-Ester Acylhydrolase
   h2o + cholesterol-ester-9-octa → H+ + chsterol c + elaidic acid  (endoplasmic reticulum)
   Genes: Lipa or Cel

102. Acyl Coenzyme A:Cholesterol O-Acyltransferase
   chsterol c + 6Z,9Z-octadecadienoyl-CoA → CoA + cholesterol-ester-6,9-octa  (endoplasmic reticulum)
   Genes: Soat1 or Soat2

103. Steryl-Ester Acylhydrolase
   h2o + cholesterol-ester-6,9-octa → H+ + chsterol c + linoelaidic acid (all trans c18:2)  (endoplasmic reticulum)
   Genes: Lipa or Cel

104. Acyl Coenzyme A:Cholesterol O-Acyltransferase
   chsterol c + nonadecanoyl coenzyme a → CoA + cholest-5-en-3beta-yl nonadecanoate  (endoplasmic reticulum)
   Genes: Soat1 or Soat2

105. Steryl-Ester Acylhydrolase
   h2o + cholest-5-en-3beta-yl nonadecanoate → H+ + chsterol c + nonadecanoic acid  (endoplasmic reticulum)
   Genes: Lipa or Cel

106. Acyl Coenzyme A:Cholesterol O-Acyltransferase
   chsterol c + arachidyl coenzyme a → CoA + cholest-5-en-3beta-yl eicosanoate  (endoplasmic reticulum)
   Genes: Soat1 or Soat2

107. Steryl-Ester Acylhydrolase
   h2o + cholest-5-en-3beta-yl eicosanoate → H+ + chsterol c + arachidic acid  (endoplasmic reticulum)
   Genes: Lipa or Cel

108. Acyl Coenzyme A:Cholesterol O-Acyltransferase
   chsterol c + 13z-eicosenoyl coenzyme a → CoA + cholesterol-ester-13-eicose  (endoplasmic reticulum)
   Genes: Soat1 or Soat2

109. Steryl-Ester Acylhydrolase
   h2o + cholesterol-ester-13-eicose → H+ + chsterol c + 13z-eicosenoic acid  (endoplasmic reticulum)
   Genes: Lipa or Cel

110. Acyl Coenzyme A:Cholesterol O-Acyltransferase
   chsterol c + 11-cis-eicosenoyl-coa → CoA + cholest-5-en-3beta-yl (11z-eicosenoate)  (endoplasmic reticulum)
   Genes: Soat1 or Soat2

111. Steryl-Ester Acylhydrolase
   h2o + cholest-5-en-3beta-yl (11z-eicosenoate) → H+ + chsterol c + 11-cis-eicosenoate  (endoplasmic reticulum)
   Genes: Lipa or Cel

112. Acyl Coenzyme A:Cholesterol O-Acyltransferase
   chsterol c + 9z-eicosenoyl coenzyme a → CoA + cholesterol-ester-9-eicose  (endoplasmic reticulum)
   Genes: Soat1 or Soat2

113. Steryl-Ester Acylhydrolase
   h2o + cholesterol-ester-9-eicose → H+ + chsterol c + 9z-eicosenoic acid  (endoplasmic reticulum)
   Genes: Lipa or Cel

114. Acyl Coenzyme A:Cholesterol O-Acyltransferase
   chsterol c + 8z,11z-eicosadienoyl coenzyme a → CoA + cholesterol-ester-8,11-eico  (endoplasmic reticulum)
   Genes: Soat1 or Soat2

115. Steryl-Ester Acylhydrolase
   h2o + cholesterol-ester-8,11-eico → H+ + chsterol c + 8z,11z-eicosadienoic acid  (endoplasmic reticulum)
   Genes: Lipa or Cel

116. Acyl Coenzyme A:Cholesterol O-Acyltransferase
   chsterol c + 5z,8z,11z-eicosatrienoyl coenzyme a → CoA + cholesterol-ester-5,8,11-eico  (endoplasmic reticulum)
   Genes: Soat1 or Soat2

117. Steryl-Ester Acylhydrolase
   h2o + cholesterol-ester-5,8,11-eico → chsterol c + 5z,8z,11z-eicosatrienoic acid  (endoplasmic reticulum)
   Genes: Lipa or Cel

118. Acyl Coenzyme A:Cholesterol O-Acyltransferase
   chsterol c + heneicosanoyl coenzyme a → CoA + cholesterol-ester-heneico  (endoplasmic reticulum)
   Genes: Soat1 or Soat2

119. Steryl-Ester Acylhydrolase
   h2o + cholesterol-ester-heneico → H+ + chsterol c + heneicosanoic acid  (endoplasmic reticulum)
   Genes: Lipa or Cel

120. Acyl Coenzyme A:Cholesterol O-Acyltransferase
   chsterol c + docosanoyl coenzyme a → CoA + cholest-5-en-3beta-yl docosanoate  (endoplasmic reticulum)
   Genes: Soat1 or Soat2

121. Steryl-Ester Acylhydrolase
   h2o + cholest-5-en-3beta-yl docosanoate → H+ + chsterol c + docosanoic acid  (endoplasmic reticulum)
   Genes: Lipa or Cel

122. Acyl Coenzyme A:Cholesterol O-Acyltransferase
   chsterol c + Docosenoyl-CoA → CoA + cholest-5-en-3b-yl (13z-docosenoate)  (endoplasmic reticulum)
   Genes: Soat1 or Soat2

123. Steryl-Ester Acylhydrolase
   h2o + cholest-5-en-3b-yl (13z-docosenoate) → H+ + chsterol c + 13-docosenoate  (endoplasmic reticulum)
   Genes: Lipa or Cel

124. Acyl Coenzyme A:Cholesterol O-Acyltransferase
   chsterol c + 11z-docosenoyl coenzyme a → CoA + cholesterol-ester-11-docose  (endoplasmic reticulum)
   Genes: Soat1 or Soat2

125. Steryl-Ester Acylhydrolase
   h2o + cholesterol-ester-11-docose → H+ + chsterol c + 11z-docosenoic acid  (endoplasmic reticulum)
   Genes: Lipa or Cel

126. Acyl Coenzyme A:Cholesterol O-Acyltransferase
   chsterol c + tricosanoyl coenzyme a → CoA + cholesterol-ester-trico  (endoplasmic reticulum)
   Genes: Soat1 or Soat2

127. Steryl-Ester Acylhydrolase
   h2o + cholesterol-ester-trico → H+ + chsterol c + tricosanoic acid  (endoplasmic reticulum)
   Genes: Lipa or Cel

128. Acyl Coenzyme A:Cholesterol O-Acyltransferase
   chsterol c + Lignoceroyl coenzyme A → CoA + cholesterol-ester-tetraco  (endoplasmic reticulum)
   Genes: Soat1 or Soat2

129. Steryl-Ester Acylhydrolase
   h2o + cholesterol-ester-tetraco → H+ + chsterol c + lignocerate  (endoplasmic reticulum)
   Genes: Lipa or Cel

130. Acyl Coenzyme A:Cholesterol O-Acyltransferase
   chsterol c + nervonyl coenzyme a → CoA + cholest-5-en-3beta-yl (15z-tetracosenoate)  (endoplasmic reticulum)
   Genes: Soat1 or Soat2

131. Steryl-Ester Acylhydrolase
   h2o + cholest-5-en-3beta-yl (15z-tetracosenoate) → H+ + chsterol c + nervonic acid  (endoplasmic reticulum)
   Genes: Lipa or Cel

132. Acyl Coenzyme A:Cholesterol O-Acyltransferase
   chsterol c + hexacosanoyl coa n c260coa c47h82n7o17p3s → CoA + cholesterol-ester-hexacosa  (endoplasmic reticulum)
   Genes: Soat1 or Soat2

133. Steryl-Ester Acylhydrolase
   h2o + cholesterol-ester-hexacosa → H+ + chsterol c + Hexacosanoic acid  (endoplasmic reticulum)
   Genes: Lipa or Cel

134. Acyl Coenzyme A:Cholesterol O-Acyltransferase
   chsterol c + 17z-hexacosenoyl coenzyme a → CoA + cholesterol-ester-hexecose  (endoplasmic reticulum)
   Genes: Soat1 or Soat2

135. Steryl-Ester Acylhydrolase
   h2o + cholesterol-ester-hexecose → H+ + chsterol c + 17z-hexacosenoic acid  (endoplasmic reticulum)
   Genes: Lipa or Cel

136. Acyl Coenzyme A:Cholesterol O-Acyltransferase
   chsterol c + stearidonyl coenzyme a → CoA + cholesterol-ester-6,9,12,15-octa  (endoplasmic reticulum)
   Genes: Soat1 or Soat2

137. Steryl-Ester Acylhydrolase
   h2o + cholesterol-ester-6,9,12,15-octa → H+ + chsterol c + stearidonic acid c18:4, n-3  (endoplasmic reticulum)
   Genes: Lipa or Cel

138. Acyl Coenzyme A:Cholesterol O-Acyltransferase
   chsterol c + eicosatetranoyl coenzyme a → CoA + cholesterol-ester-8,11,14,17-eico  (endoplasmic reticulum)
   Genes: Soat1 or Soat2

139. Steryl-Ester Acylhydrolase
   h2o + cholesterol-ester-8,11,14,17-eico → H+ + chsterol c + omega-3-arachidonic acid  (endoplasmic reticulum)
   Genes: Lipa or Cel

140. Acyl Coenzyme A:Cholesterol O-Acyltransferase
   chsterol c + timnodonyl coenzyme a → CoA + Cholest-5-En-3Beta-Yl (5Z,8Z,11Z,14Z,17Z-Eicosapentaenoate)  (endoplasmic reticulum)
   Genes: Soat1 or Soat2

141. Steryl-Ester Acylhydrolase
   h2o + Cholest-5-En-3Beta-Yl (5Z,8Z,11Z,14Z,17Z-Eicosapentaenoate) → H+ + chsterol c + 5,8,11,14,17-eicosapentenoic acid  (endoplasmic reticulum)
   Genes: Lipa or Cel

142. Acyl Coenzyme A:Cholesterol O-Acyltransferase
   chsterol c + clupanodonyl coa → CoA + cholest-5-en-3beta-yl (7z,10z,13z,16z,19z-docosapentaenoate)  (endoplasmic reticulum)
   Genes: Soat1 or Soat2

143. Steryl-Ester Acylhydrolase
   h2o + cholest-5-en-3beta-yl (7z,10z,13z,16z,19z-docosapentaenoate) → H+ + chsterol c + docosapentaenoic acid  (endoplasmic reticulum)
   Genes: Lipa or Cel

144. Acyl Coenzyme A:Cholesterol O-Acyltransferase
   chsterol c + tetracosapentaenoyl coenzyme a, n-3 → CoA + cholesterol-ester-9,12,15,18,21-tetra  (endoplasmic reticulum)
   Genes: Soat1 or Soat2

145. Steryl-Ester Acylhydrolase
   h2o + cholesterol-ester-9,12,15,18,21-tetra → H+ + chsterol c + 9z,12z,15z,18z,21z-tetracosapentaenoic acid  (endoplasmic reticulum)
   Genes: Lipa or Cel

146. Acyl Coenzyme A:Cholesterol O-Acyltransferase
   chsterol c + tetracosahexaenoyl coenzyme a → CoA + cholesterol-ester-6,9,12,15,18,21-tetra  (endoplasmic reticulum)
   Genes: Soat1 or Soat2

147. Steryl-Ester Acylhydrolase
   h2o + cholesterol-ester-6,9,12,15,18,21-tetra → H+ + chsterol c + 6z,9z,12z,15z,18z,21z-tetracosahexaenoic acid  (endoplasmic reticulum)
   Genes: Lipa or Cel

148. Acyl Coenzyme A:Cholesterol O-Acyltransferase
   chsterol c + cervonyl coenzyme a → CoA + Cholest-5-En-3Beta-Yl (4Z,7Z,10Z,13Z,16Z,19Z-Docosahexaenoate)  (endoplasmic reticulum)
   Genes: Soat1 or Soat2

149. Steryl-Ester Acylhydrolase
   h2o + Cholest-5-En-3Beta-Yl (4Z,7Z,10Z,13Z,16Z,19Z-Docosahexaenoate) → H+ + chsterol c + cervonic acid, c22:6 n-3  (endoplasmic reticulum)
   Genes: Lipa or Cel

150. Acyl Coenzyme A:Cholesterol O-Acyltransferase
   chsterol c + 11z,14z,17z-eicosatrienoyl coenzyme a → CoA + cholesterol-ester-11,14,17-eico  (endoplasmic reticulum)
   Genes: Soat1 or Soat2

151. Steryl-Ester Acylhydrolase
   h2o + cholesterol-ester-11,14,17-eico → H+ + chsterol c + 11z,14z,17z-eicosatrienoic acid  (endoplasmic reticulum)
   Genes: Lipa or Cel

152. Acyl Coenzyme A:Cholesterol O-Acyltransferase
   chsterol c + 13z,16z,19z-docosatrienoyl coenzyme a → CoA + cholesterol-ester-13,16,19-doco  (endoplasmic reticulum)
   Genes: Soat1 or Soat2

153. Steryl-Ester Acylhydrolase
   h2o + cholesterol-ester-13,16,19-doco → H+ + chsterol c + 13z,16z,19z-docosatrienoic acid  (endoplasmic reticulum)
   Genes: Lipa or Cel

154. Acyl Coenzyme A:Cholesterol O-Acyltransferase
   chsterol c + dihomo-gamma-linolenyl coenzyme a → CoA + cholest-5-en-3beta-yl (8z,11z,14z-eicosatrienoate)  (endoplasmic reticulum)
   Genes: Soat1 or Soat2

155. Steryl-Ester Acylhydrolase
   h2o + cholest-5-en-3beta-yl (8z,11z,14z-eicosatrienoate) → H+ + chsterol c + dihomo-gamma-linolenic acid (n-6)  (endoplasmic reticulum)
   Genes: Lipa or Cel

156. Acyl Coenzyme A:Cholesterol O-Acyltransferase
   chsterol c + adrenyl coenzyme a → CoA + cholest-5-en-3beta-yl (7z,10z,13z,16z-docosatetraenoate)  (endoplasmic reticulum)
   Genes: Soat1 or Soat2

157. Steryl-Ester Acylhydrolase
   h2o + cholest-5-en-3beta-yl (7z,10z,13z,16z-docosatetraenoate) → H+ + chsterol c + adrenic acid  (endoplasmic reticulum)
   Genes: Lipa or Cel

158. Acyl Coenzyme A:Cholesterol O-Acyltransferase
   chsterol c + tetracosatetraenoyl coenzyme a → CoA + cholesterol-ester-9,12,15,18-tetraco  (endoplasmic reticulum)
   Genes: Soat1 or Soat2

159. Steryl-Ester Acylhydrolase
   h2o + cholesterol-ester-9,12,15,18-tetraco → H+ + chsterol c + 9z,12z,15z,18z-tetracosatetraenoic acid  (endoplasmic reticulum)
   Genes: Lipa or Cel

160. Acyl Coenzyme A:Cholesterol O-Acyltransferase
   chsterol c + tetracosapentaenoyl coenzyme a, n-6 → CoA + cholesterol-ester-6,9,12,15,18-tetraco  (endoplasmic reticulum)
   Genes: Soat1 or Soat2

161. Steryl-Ester Acylhydrolase
   h2o + cholesterol-ester-6,9,12,15,18-tetraco → H+ + chsterol c + 6z,9z,12z,15z,18z-tetracosapentaenoic acid  (endoplasmic reticulum)
   Genes: Lipa or Cel

162. Acyl Coenzyme A:Cholesterol O-Acyltransferase
   chsterol c + docosa-4,7,10,13,16-pentaenoyl coenzyme a → CoA + cholesterol-ester-4,7,10,13,16-docosa  (endoplasmic reticulum)
   Genes: Soat1 or Soat2

163. Steryl-Ester Acylhydrolase
   h2o + cholesterol-ester-4,7,10,13,16-docosa → H+ + chsterol c + (4z,7z,10z,13z,16z)-docosa-4,7,10,13,16-pentaenoic acid  (endoplasmic reticulum)
   Genes: Lipa or Cel

164. Acyl Coenzyme A:Cholesterol O-Acyltransferase
   chsterol c + (11z,14z)-icosadienoyl coenzyme a → CoA + cholest-5-en-3beta-yl (11z,14z-eicosadienoate)  (endoplasmic reticulum)
   Genes: Soat1 or Soat2

165. Steryl-Ester Acylhydrolase
   h2o + cholest-5-en-3beta-yl (11z,14z-eicosadienoate) → H+ + chsterol c + 11z,14z-eicosadienoic acid  (endoplasmic reticulum)
   Genes: Lipa or Cel

166. Acyl Coenzyme A:Cholesterol O-Acyltransferase
   chsterol c + 13z,16z-docosadienoyl coenzyme a → CoA + cholest-5-en-3beta-yl (13z,16z-docosadienoate)  (endoplasmic reticulum)
   Genes: Soat1 or Soat2

167. Steryl-Ester Acylhydrolase
   h2o + cholest-5-en-3beta-yl (13z,16z-docosadienoate) → H+ + chsterol c + 13z,16z-docosadienoic acid  (endoplasmic reticulum)
   Genes: Lipa or Cel

168. lanosterol D24-reductase Biosynthesis of steroids EC:1.3.1.72
   NADP+ + 5alpha-cholest-7-en-3beta-ol ⇌ H+ + NADPH + 5alpha-cholesta-7,24-dien-3beta-ol  (endoplasmic reticulum)
   Genes: Dhcr24

169. 24-dehydrocholesterol reductase [Precursor]
   FADH2 + 5alpha-cholesta-7,24-dien-3beta-ol → FAD + 5alpha-cholest-7-en-3beta-ol  (endoplasmic reticulum)
   Genes: Dhcr24 or Cyp7a1

170. Lathosterol oxidase
   o2 + H+ + NADPH + 5alpha-cholesta-7,24-dien-3beta-ol → 2 h2o + NADP+ + 7-dehydrodesmosterol  (endoplasmic reticulum)
   Genes: Sc5d

171. 7-dehydrocholesterol reductase, EC 1.3.1.21
   H+ + NADPH + 7-dehydrodesmosterol → NADP+ + desmosterol; 3beta-cholesta-5,24-dien-3-ol  (endoplasmic reticulum)
   Genes: Dhcr7

172. 24-dehydrocholesterol reductase [Precursor]
   FADH2 + desmosterol; 3beta-cholesta-5,24-dien-3-ol → FAD + chsterol c  (endoplasmic reticulum)
   Genes: Dhcr24

173. 24-dehydrocholesterol reductase (NADPH), EC 1.3.1.72
   H+ + NADPH + zymosterol c27h44o ⇌ NADP+ + 5alpha-cholest-8-en-3beta-ol  (endoplasmic reticulum)
   Genes: Dhcr24

174. 3-beta-hydroxysteroid-delta(8),delta(7)-isomerase, EC 5.3.3.5
   zymosterol c27h44o → 5alpha-cholesta-7,24-dien-3beta-ol  (endoplasmic reticulum)
   Genes: Ebp

175. C-4 methyl sterol oxidase
   o2 + NAD+ + 4 methylzymosterol intermediate 2 c28h44o → co2 + H+ + NADH + 5alpha-Cholesta-8,24-dien-3-one  (endoplasmic reticulum)
   Genes: Msmo1 or Nsdhl or Faxdc2

176. C-3 sterol dehydrogenase (4-methylzymosterol), EC 5.3.3.1
   NAD+ + 4 methylzymosterol intermediate 1 c29h46o3 → co2 + H+ + NADH + 4 methylzymosterol intermediate 2 c28h44o  (endoplasmic reticulum)
   Genes: Nsdhl or LOC100768776

177. Farnesyl-diphosphate farnesyltransferase
   2 farnesyl diphosphate → presqualene diphosphate + diphosphate  (endoplasmic reticulum)
   Genes: Fdft1

178. Hydroxymethylglutaryl CoA synthase (ir)
   h2o + acetyl-coa + acetoacetyl-coa → CoA + H+ + hydroxymethylglutaryl coa c27h39n7o20p3s  (mitochondrion)
   Genes: Hmgcs2

179. hydroxymethylglutaryl-CoA lyase, EC 4.1.3.4
   hydroxymethylglutaryl coa c27h39n7o20p3s → acetyl-coa + acetoacetate  (mitochondrion)
   Genes: Hmgcl

180. acetoacetyl-CoA synthetase, EC 6.2.1.16
   CoA + atp c10h12n5o13p3 + acetoacetate → amp c10h12n5o7p + diphosphate + acetoacetyl-coa  (mitochondrion)
   Genes: Aacs

Genes: Acat1, Tm7sf2, Nsdhl, LOC100768776, Hsd17b7, Msmo1, Faxdc2, Soat1, Soat2, Dhcr24, Cyp7a1, Dhcr7, Fdps, Ggps1, Mvd, Ebp, Hmgcr, Hmgcs1, Hmgcs2, Hmgcl, Lss, LOC100762189, Lbr, Sc5d, Lipa, Cel, Idi1, Idi2, Mvk, Pmvk, Fdft1, Sqle, Aacs